A KEGG organism pathway
Organism: Rhodococcus sp. AH-ZY2 (Prokaryotes > Bacteria > Actinomycetota > Rhodococcus)
Projected from a reference pathway through KEGG orthologs, so not all of it need apply to this organism.

Reactions
* L-Tyrosine <=> 3-(4-Hydroxyphenyl)pyruvate. L-Tyrosine + 2-Oxoglutarate <=> 3-(4-Hydroxyphenyl)pyruvate + L-Glutamate (R00734, EC 2.6.1.9). Catalysed by histidinol-phosphate aminotransferase: QNA09_12645, hisC (QNA09_25755).
* Prephenate => 3-(4-Hydroxyphenyl)pyruvate. Prephenate + NAD+ <=> 3-(4-Hydroxyphenyl)pyruvate + CO2 + NADH + H+ (R01728, EC 1.3.1.12). Catalysed by prephenate dehydrogenase: QNA09_25835.

Name of this pathway: Novobiocin biosynthesis - Rhodococcus sp. AH-ZY2
KEGG pathway rhoy00401
Class: Metabolism > Biosynthesis of other secondary metabolites
